One subsystem of Lactobacillus kefiri DSM 20587 = JCM 5818 (Tjmoutinho/Lactobacillus), a genome-scale metabolic model of Lentilactobacillus kefiri DSM 20587 = JCM 5818: 3 reactions and 2 genes.
The model file names no subsystems; reactions are grouped by the subsystem or pathway that their identifiers have in BiGG, VMH, KEGG or MetaCyc, so a group may be only a fragment of its pathway.

reaction | equation | compartment | EC | gene rule | PMID
rxn07680 | NAD + 3-Hydroxy-OPC8-CoA ⇌ NADH + H+ + 3-Oxo-OPC8-CoA | cytosol | 1.1.1.211, 1.1.1.35 | 1423764_._4_._peg_._1186 or 1423764_._4_._peg_._702 | -
rxn07688 | NAD + 3-Hydroxy-OPC4-CoA ⇌ NADH + H+ + 3-Oxo-OPC4-CoA | cytosol | 1.1.1.211, 1.1.1.35 | 1423764_._4_._peg_._1186 or 1423764_._4_._peg_._702 | -
rxn07684 | NAD + 3-Hydroxy-OPC6-CoA ⇌ NADH + H+ + 3-Oxo-OPC6-CoA | cytosol | 1.1.1.211, 1.1.1.35 | 1423764_._4_._peg_._1186 or 1423764_._4_._peg_._702 | -

Genes: 1423764_._4_._peg_._1186, 1423764_._4_._peg_._702

Subsystem: alpha-Linolenic acid metabolism